One subsystem of Model Exported from COBRA Toolbox (faepimnipa/GEMs_bacteria), a genome-scale metabolic model of an organism or community that the file does not name: 28 reactions and 19 genes.

1. r_0006, EC 6.2.1.3
   ATP + H+ + CoA + Hexadecanoate (n-C16:0) ⇌ pyrophosphate + AMP + Palmitoyl-CoA (n-C16:0CoA)  (cytosol)
   Genes: COBRAProtein707 or COBRAProtein708 or COBRAProtein709 or COBRAProtein710

2. r_0385, EC 1.3.99.3
   Palmitoyl-CoA (n-C16:0CoA) + FAD → trans-Hexadec-2-enoyl-CoA + FADH2  (cytosol)
   Genes: COBRAProtein866

3. r_0084, EC 4.2.1.17
   (S)-3-Hydroxyhexadecanoyl-CoA ⇌ H2O + trans-Hexadec-2-enoyl-CoA  (cytosol)
   Genes: COBRAProtein614 or COBRAProtein719 or COBRAProtein718 or COBRAProtein613

4. r_0014, EC 1.1.1.35
   NAD+ + (S)-3-Hydroxytetradecanoyl-CoA ⇌ H+ + NADH + 3-Oxotetradecanoyl-CoA  (cytosol)
   Genes: COBRAProtein701 or COBRAProtein700

5. r_0438, EC 2.3.1.16
   H+ + Dodecanoyl-CoA(n-C12:0CoA) + Acetyl-CoA ⇌ CoA + 3-Oxotetradecanoyl-CoA  (cytosol)
   Genes: COBRAProtein876

6. r_0030, EC 4.2.1.17
   (S)-3-Hydroxydecanoyl-CoA ⇌ H2O + trans-Dec-2-enoyl-CoA  (cytosol)
   Genes: COBRAProtein613 or COBRAProtein718 or COBRAProtein719 or COBRAProtein614

7. r_0350, EC 1.3.99.3
   FAD + Decanoyl-CoA(n-C10:0CoA) ⇌ trans-Dec-2-enoyl-CoA + FADH2  (cytosol)
   Genes: COBRAProtein866

8. r_0063, EC 1.1.1.35
   NAD+ + (S)-3-Hydroxyoctanoyl-CoA ⇌ H+ + NADH + 3-Oxooctanoyl-CoA  (cytosol)
   Genes: COBRAProtein701 or COBRAProtein700

9. r_0361, EC 2.3.1.16
   Hexanoyl-CoA(n-C6:0CoA) + Acetyl-CoA ⇌ CoA + 3-Oxooctanoyl-CoA  (cytosol)
   Genes: COBRAProtein876

10. r_0130, EC 2.3.1.16
   Butanoyl-CoA + Acetyl-CoA ⇌ CoA + 3-Oxohexanoyl-CoA  (cytosol)
   Genes: COBRAProtein760

11. r_0267, EC 1.1.1.35
   NAD+ + (S)-3-Hydroxyhexanoyl-CoA ⇌ H+ + NADH + 3-Oxohexanoyl-CoA  (cytosol)
   Genes: COBRAProtein701 or COBRAProtein700

12. r_0136, EC 1.1.1.35
   NAD+ + (S)-3-Hydroxydodecanoyl-CoA ⇌ H+ + NADH + 3-Oxododecanoyl-CoA  (cytosol)
   Genes: COBRAProtein701 or COBRAProtein700

13. r_0384, EC 2.3.1.16
   Decanoyl-CoA(n-C10:0CoA) + Acetyl-CoA ⇌ CoA + 3-Oxododecanoyl-CoA  (cytosol)
   Genes: COBRAProtein876

14. r_0140, EC 2.3.1.9, 2.3.1.16
   2 Acetyl-CoA ⇌ Acetoacetyl-CoA + CoA  (cytosol)
   Genes: COBRAProtein546 or COBRAProtein492

15. r_0003, EC 1.1.1.35
   H+ + NADH + Acetoacetyl-CoA ⇌ NAD+ + (S)-3-Hydroxybutanoyl-CoA  (cytosol)
   Genes: COBRAProtein700 or COBRAProtein701

16. r_0214, EC 4.2.1.17
   (S)-3-Hydroxydodecanoyl-CoA ⇌ H2O + trans-Dodec-2-enoyl-CoA  (cytosol)
   Genes: COBRAProtein718 or COBRAProtein613 or COBRAProtein719 or COBRAProtein614

17. r_0393, EC 1.3.99.3
   H+ + FAD + Dodecanoyl-CoA(n-C12:0CoA) ⇌ FADH2 + trans-Dodec-2-enoyl-CoA  (cytosol)
   Genes: COBRAProtein866

18. r_0241, EC 1.1.1.35
   NAD+ + (S)-3-Hydroxydecanoyl-CoA ⇌ H+ + NADH + 3-Oxodecanoyl-CoA  (cytosol)
   Genes: COBRAProtein700 or COBRAProtein701

19. r_0400, EC 2.3.1.16
   Octanoyl-CoA(n-C8:0CoA) + Acetyl-CoA ⇌ CoA + 3-Oxodecanoyl-CoA  (cytosol)
   Genes: COBRAProtein876

20. r_0245, EC 4.2.1.17
   (S)-3-Hydroxytetradecanoyl-CoA ⇌ H2O + trans-Tetradec-2-enoyl-CoA  (cytosol)
   Genes: COBRAProtein613 or COBRAProtein718 or COBRAProtein614 or COBRAProtein719

21. r_0430, EC 1.3.99.3
   FAD + Tetradecanoyl-CoA(n-C14:0CoA) ⇌ FADH2 + trans-Tetradec-2-enoyl-CoA  (cytosol)
   Genes: COBRAProtein866

22. r_0258, EC 1.1.1.35
   NAD+ + (S)-3-Hydroxyhexadecanoyl-CoA ⇌ H+ + NADH + 3-Oxohexadecanoyl-CoA  (cytosol)
   Genes: COBRAProtein701 or COBRAProtein700

23. r_0461, EC 2.3.1.155
   Tetradecanoyl-CoA(n-C14:0CoA) + Acetyl-CoA ⇌ CoA + 3-Oxohexadecanoyl-CoA  (cytosol)
   Genes: COBRAProtein876

24. r_0276, EC 4.2.1.17
   (S)-3-Hydroxyoctanoyl-CoA ⇌ H2O + trans-Oct-2-enoyl-CoA  (cytosol)
   Genes: COBRAProtein614 or COBRAProtein719 or COBRAProtein718 or COBRAProtein613

25. r_0458, EC 1.3.99.3
   FAD + Octanoyl-CoA(n-C8:0CoA) ⇌ FADH2 + trans-Oct-2-enoyl-CoA  (cytosol)
   Genes: COBRAProtein866

26. r_0289, EC 1.3.99.3
   FAD + Butanoyl-CoA ⇌ Crotonoyl-CoA + FADH2  (cytosol)
   Genes: COBRAProtein841

27. r_0370, EC 4.2.1.17
   (S)-3-Hydroxyhexanoyl-CoA ⇌ H2O + trans-Hex-2-enoyl-CoA  (cytosol)
   Genes: COBRAProtein614 or COBRAProtein879 or COBRAProtein419 or COBRAProtein880 or COBRAProtein613

28. r_0387, EC 1.3.99.3
   FAD + Hexanoyl-CoA(n-C6:0CoA) ⇌ FADH2 + trans-Hex-2-enoyl-CoA  (cytosol)
   Genes: COBRAProtein866

Genes: COBRAProtein700, COBRAProtein701, COBRAProtein707, COBRAProtein708, COBRAProtein709, COBRAProtein710, COBRAProtein613, COBRAProtein718, COBRAProtein719, COBRAProtein614, COBRAProtein760, COBRAProtein546, COBRAProtein492, COBRAProtein841, COBRAProtein866, COBRAProtein876, COBRAProtein879, COBRAProtein419, COBRAProtein880

Subsystem: Fatty Acid Metabolism